EMBL GEMs Anaerococcus tetradius ATCC 35098: Pyrimidine metabolism
Organism: Anaerococcus tetradius ATCC 35098
4 reactions and 3 genes.
The model file names no subsystems; reactions are grouped by the subsystem or pathway that their identifiers have in BiGG, VMH, KEGG or MetaCyc, so a group may be only a fragment of its pathway.

reaction | equation | compartment | EC | gene rule | PMID
DCMP deaminase | DCMP + H+ + H2O ⇌ DUMP + Ammonium | cytosol | 3.5.4.12 | WP_004837125.1 | -
Pyrimidine-nucleoside phosphorylase (cytosine) | Cytosine + Alpha-D-Ribose 1-phosphate → Cytidine + Phosphate | cytosol | 2.4.2.2 | WP_004836357.1 | -
ITP:cytidine 5'-phosphotransferase | Cytidine + ITP → CMP + H+ + IDP | cytosol | 2.7.1.48 | WP_004836439.1 | -
Uridine kinase (ITP:Uridine) | ITP + Uridine → H+ + IDP + UMP | cytosol | 2.7.1.48 | WP_004836439.1 | -